One subsystem of Path2Models BMID000000140547, a genome-scale metabolic model of Prosthecochloris aestuarii (strain DSM 271 / SK 413): 1 reaction and 2 genes.
The model assigns no subsystems; reactions are grouped by the KEGG pathway of their KEGG reaction, so a group may be only a fragment of its pathway. Arrows are two-way because the pipeline did not curate directions.

- chorismate(2-) ⇌ isochorismate(2-) in the intracellular. chorismate hydroxymutase (EC 5.4.4.2, 5.4.99.6), encoded by Paes_1877 or MetaCyc_GHUT_1925_MONOMER.

Subsystem: Biosynthesis of siderophore group nonribosomal peptides